Pentose and glucuronate interconversions in Bacteroides pyogenes DSM 20611 = JCM 6294
Subsystem of Bacteroides pyogenes DSM20611 (epalanques/MSBHH), a genome-scale metabolic model of Bacteroides pyogenes DSM 20611 = JCM 6294. It holds 7 reactions and 10 genes.

reaction | equation | compartment | EC | gene rule | PMID
arabinose-5-phosphate isomerase | D-ribulose 5-phosphate(2-) ⇌ D-Arabinose 5-phosphate | cytosol | 5.3.1.13 | g.207059.CDS.2933 or g.207059.CDS.933 | -
L-arabinose isomerase | L-arabinose ⇌ L-Ribulose | cytosol | 5.3.1.4 | g.207059.CDS.753 | -
2-dehydro-3-deoxygluconate kinase (EC 2.7.1.45) | ATP + 2-Dehydro-3-deoxy-D-gluconate ⇌ H+ + ADP + 2-Dehydro-3-deoxy-D-gluconate 6-phosphate | cytosol | 2.7.1.45 | g.207059.CDS.33 | -
L-ribulose-5-phosphate 3-epimerase | L-Ribulose 5-phosphate ⇌ L-Xylulose 5-phosphate | cytosol | 5.1.3.22, 5.-.-.- | g.207059.CDS.880 | -
L-ribulose-phosphate 4-epimerase | L-Ribulose 5-phosphate ⇌ D-xylulose 5-phosphate(2-) | cytosol | 5.1.3.4 | g.207059.CDS.327 | -
UDPglucoseNAD+ oxidoreductase | H2O + 2 NAD+ + UDPglucose ⇌ 3 H+ + 2 NADH + UDP-D-glucuronate | cytosol | 1.1.1.22 | g.207059.CDS.597 or g.207059.CDS.2006 or g.207059.CDS.550 | -
xylose isomerase | aldehydo-D-xylose ⇌ D-xylulose | cytosol | 5.3.1.5 | g.207059.CDS.940 | -